# Metabolic pathways - Brucella pinnipedialis B2/94 (part 7 of 8)
KEGG pathway bpp01100
Organism: Brucella pinnipedialis B2/94 (Prokaryotes > Bacteria > Alphaproteobacteria > Brucella)
The steps and any description are KEGG's general ones. This genome's genes are matched to them by orthology.

[Further reactions]
  L-Methionine <=> Methanethiol. O-Acetyl-L-homoserine + Methanethiol <=> L-Methionine + Acetate (R00651, EC 2.5.1.49). Catalysed by O-acetylhomoserine (thiol)-lyase: BPI_I832.
  Thiosulfate <=> Sulfite. Thiosulfate + Cyanide ion <=> Sulfite + Thiocyanate (R01931, EC 2.8.1.1). Catalysed by thiosulfate/3-mercaptopyruvate sulfurtransferase: BPI_I1098.
  AMP <=> Adenine. AMP + H2O <=> Adenine + D-Ribose 5-phosphate (R00182, EC 3.2.2.4). Catalysed by AMP nucleosidase: amn (BPI_I660).
  Adenosine <=> Adenine. Adenosine + Orthophosphate <=> Adenine + alpha-D-Ribose 1-phosphate (R01561, EC 2.4.2.1). Catalysed by purine-nucleoside/S-methyl-5'-thioadenosine phosphorylase / adenosine deaminase: BPI_I1584.
  AMP <=> Adenine. AMP + Diphosphate <=> Adenine + 5-Phospho-alpha-D-ribose 1-diphosphate (R00190, EC 2.4.2.7). Catalysed by adenine phosphoribosyltransferase: apt (BPI_I1594).
  ATP <=> AMP. ATP + H2O <=> AMP + Diphosphate (R00087, EC 3.6.1.9). Catalysed by nucleoside triphosphate diphosphatase: mazG.
  dADP <=> dAMP. ATP + dAMP <=> ADP + dADP (R01547, EC 2.7.4.3). Catalysed by adenylate kinase: adk, BPI_I759.
  dAMP <=> Deoxyadenosine. dAMP + H2O <=> Deoxyadenosine + Orthophosphate (R02088, EC 3.1.3.89). Catalysed by 5'-nucleotidase: BPI_I700.
  L-Methionine <=> Methanethiol. L-Methionine + H2O <=> Methanethiol + Ammonia + 2-Oxobutanoate (R00654, EC 4.4.1.11). Catalysed by methionine-gamma-lyase: BPI_I2024.
  Cob(II)yrinate a,c diamide <=> Cob(I)yrinate a,c diamide. 2 Cob(II)yrinate a,c diamide + Reduced FMN <=> 2 Cob(I)yrinate a,c diamide + FMN + 2 H+ (R05218, EC 1.16.8.-). Catalysed by cob(II)yrinic acid a,c-diamide reductase: BPI_I1344.
  Cob(I)yrinate a,c diamide <=> Adenosyl cobyrinate a,c diamide. Cob(I)yrinate a,c diamide + ATP <=> Adenosyl cobyrinate a,c diamide + Triphosphate (R05220, EC 2.5.1.17). Catalysed by cob(I)alamin adenosyltransferase: BPI_I2035; cob(I)alamin adenosyltransferase: cobO.
  1-(5'-Phosphoribosyl)-5-amino-4-imidazolecarboxamide <=> 5-Amino-4-imidazolecarboxyamide. 1-(5'-Phosphoribosyl)-5-amino-4-imidazolecarboxamide + Diphosphate <=> 5-Amino-4-imidazolecarboxyamide + 5-Phospho-alpha-D-ribose 1-diphosphate (R04378, EC 2.4.2.7). Catalysed by adenine phosphoribosyltransferase: apt.
  Hypoxanthine <=> Adenine. Adenine + H2O <=> Hypoxanthine + Ammonia (R01244, EC 3.5.4.2). Catalysed by adenine deaminase: ade (BPI_II708).
  IMP <=> Hypoxanthine. IMP + Diphosphate <=> Hypoxanthine + 5-Phospho-alpha-D-ribose 1-diphosphate (R01132, EC 2.4.2.8). Catalysed by hypoxanthine phosphoribosyltransferase: hpt.
  Dimethylallyl diphosphate <=> tRNA containing 6-isopentenyladenosine. Dimethylallyl diphosphate + tRNA adenine <=> Diphosphate + tRNA containing 6-isopentenyladenosine (R01122, EC 2.5.1.75). Catalysed by tRNA dimethylallyltransferase: miaA (BPI_I1441).
  3-Methyl-2-oxobutanoic acid <=> [Dihydrolipoyllysine-residue (2-methylpropanoyl)transferase] S-(2-methylpropanoyl)dihydrolipoyllysine. 3-Methyl-2-oxobutanoic acid + Enzyme N6-(lipoyl)lysine <=> [Dihydrolipoyllysine-residue (2-methylpropanoyl)transferase] S-(2-methylpropanoyl)dihydrolipoyllysine + CO2 (R01701, EC 1.2.4.4). Catalysed by 2-oxoisovalerate dehydrogenase E1 component subunit alpha: BPI_II505; 2-oxoisovalerate dehydrogenase E1 component subunit beta: BPI_II506.
  2-Oxobutanoate <=> 2-(alpha-Hydroxypropyl)thiamine diphosphate. 2-Oxobutanoate + Thiamin diphosphate <=> 2-(alpha-Hydroxypropyl)thiamine diphosphate + CO2 (R10996, EC 1.2.4.4). Catalysed by 2-oxoisovalerate dehydrogenase E1 component subunit alpha: BPI_II505; 2-oxoisovalerate dehydrogenase E1 component subunit beta: BPI_II506.
  2-(alpha-Hydroxypropyl)thiamine diphosphate <=> Enzyme N6-(S-propyldihydrolipoyl)lysine. 2-(alpha-Hydroxypropyl)thiamine diphosphate + Enzyme N6-(lipoyl)lysine <=> Enzyme N6-(S-propyldihydrolipoyl)lysine + Thiamin diphosphate (R10997, EC 1.2.4.4). Catalysed by 2-oxoisovalerate dehydrogenase E1 component subunit alpha: BPI_II505; 2-oxoisovalerate dehydrogenase E1 component subunit beta: BPI_II506.
  (S)-3-Methyl-2-oxopentanoic acid <=> [Dihydrolipoyllysine-residue (2-methylpropanoyl)transferase] S-(2-methylbutanoyl)dihydrolipoyllysine. (S)-3-Methyl-2-oxopentanoic acid + Enzyme N6-(lipoyl)lysine <=> [Dihydrolipoyllysine-residue (2-methylpropanoyl)transferase] S-(2-methylbutanoyl)dihydrolipoyllysine + CO2 (R04225, EC 1.2.4.4). Catalysed by 2-oxoisovalerate dehydrogenase E1 component subunit alpha: BPI_II505; 2-oxoisovalerate dehydrogenase E1 component subunit beta: BPI_II506.
  (S)-2-Methylbutanoyl-CoA <=> [Dihydrolipoyllysine-residue (2-methylpropanoyl)transferase] S-(2-methylbutanoyl)dihydrolipoyllysine. (S)-2-Methylbutanoyl-CoA + Enzyme N6-(dihydrolipoyl)lysine <=> CoA + [Dihydrolipoyllysine-residue (2-methylpropanoyl)transferase] S-(2-methylbutanoyl)dihydrolipoyllysine (R03174, EC 2.3.1.168). Catalysed by 2-oxoisovalerate dehydrogenase E2 component (dihydrolipoyl transacylase): BPI_II507.
  alpha-D-Glucose <=> D-Fructose (R00878, EC 5.3.1.5). Catalysed by xylose isomerase: xylA (BPI_I580).
  D-Fructose <=> D-Fructose 6-phosphate. ATP + D-Fructose <=> ADP + D-Fructose 6-phosphate (R00760, EC 2.7.1.4). Catalysed by fructokinase: cscK (BPI_I116).
  D-Fructose 1-phosphate <=> Glycerone phosphate. D-Fructose 1-phosphate <=> Glycerone phosphate + D-Glyceraldehyde (R02568, EC 4.1.2.13). Catalysed by fructose-bisphosphate aldolase, class II: fbaA.
  D-Mannose <=> D-Mannose 6-phosphate. Protein N(pi)-phospho-L-histidine + D-Mannose <=> Protein histidine + D-Mannose 6-phosphate (R02630, EC 2.7.1.191). Catalysed by mannose PTS system EIIA component: BPI_I2152.
  alpha-D-Glucose <=> beta-D-Glucose (R01602, EC 5.1.3.3). Catalysed by aldose 1-epimerase: galM.
  beta-D-Glucose <=> beta-D-Glucose 6-phosphate. ATP + beta-D-Glucose <=> ADP + beta-D-Glucose 6-phosphate (R01600, EC 2.7.1.2). Catalysed by glucokinase: glk.
  CTP <=> CMP. CTP + H2O <=> CMP + Diphosphate (R00515, EC 3.6.1.9, 3.6.1.-). Catalysed by nucleoside triphosphate diphosphatase: mazG; nucleoside triphosphate pyrophosphatase: maf-2 (BPI_I2126), maf-1 (BPI_I280).
  CDP <=> CMP. ATP + CMP <=> ADP + CDP (R00512, EC 2.7.4.25). Catalysed by CMP/dCMP kinase: cmk (BPI_I27).
  dCTP <=> dUTP. dCTP + H2O <=> dUTP + Ammonia (R02325, EC 3.5.4.13). Catalysed by dCTP deaminase: BPI_I341.
  dUDP <=> dUMP. ATP + dUMP <=> ADP + dUDP (R02098, EC 2.7.4.9). Catalysed by dTMP kinase: tmk.
  D-Lysine <=> 6-Amino-2-oxohexanoate. D-Lysine + 2-Oxo acid <=> 6-Amino-2-oxohexanoate + D-Amino acid (R02851, EC 2.6.1.21). Catalysed by D-alanine transaminase: BPI_II990.
  L-Serine <=> Dehydroalanine. L-Serine <=> Dehydroalanine + H2O (R00590, EC 4.3.1.17). Catalysed by L-serine dehydratase: sda.
  L-Serine <=> 5,10-Methylenetetrahydromethanopterin. L-Serine + 5,6,7,8-Tetrahydromethanopterin <=> 5,10-Methylenetetrahydromethanopterin + Glycine + H2O (R09099, EC 2.1.2.1). Catalysed by glycine hydroxymethyltransferase: glyA.
  N-Acetyl-D-glucosamine <=> N-Acetyl-alpha-D-glucosamine 1-phosphate. N-Acetyl-D-glucosamine + ATP <=> N-Acetyl-alpha-D-glucosamine 1-phosphate + ADP (R08968, EC 2.7.1.162, 2.7.1.-). Catalysed by N-acetylmuramate 1-kinase: BPI_I2158.
  Chitobiose <=> N-Acetyl-D-glucosamine. Chitobiose + H2O <=> 2 N-Acetyl-D-glucosamine (R00022, EC 3.2.1.52). Catalysed by beta-N-acetylhexosaminidase: BPI_I915.
  Uroporphyrinogen I <=> Coproporphyrinogen I. Uroporphyrinogen I <=> Coproporphyrinogen I + 4 CO2 (R04972, EC 4.1.1.37). Catalysed by uroporphyrinogen decarboxylase: hemE.
  Heme O <=> Heme A. Heme O + H2O + 2 Acceptor <=> Heme A + 2 Reduced acceptor (R07412, EC 1.17.99.9). Catalysed by heme a synthase: BPI_I826.
  Hydroxyproline <=> L-1-Pyrroline-3-hydroxy-5-carboxylate. Hydroxyproline + NAD+ <=> L-1-Pyrroline-3-hydroxy-5-carboxylate + NADH + H+ (R03291, EC 1.5.1.2). Catalysed by pyrroline-5-carboxylate reductase: proC.
  Hydroxyproline <=> L-1-Pyrroline-3-hydroxy-5-carboxylate. Hydroxyproline + NADP+ <=> L-1-Pyrroline-3-hydroxy-5-carboxylate + NADPH + H+ (R03293, EC 1.5.1.2). Catalysed by pyrroline-5-carboxylate reductase: proC.
  alpha-D-Ribose 1-phosphate <=> D-Ribose 5-phosphate (R01057, EC 5.4.2.2). Catalysed by phosphoglucomutase: pgm.
  UMP <=> UTP. UTP + H2O <=> UMP + Diphosphate (R00662, EC 3.6.1.9, 3.6.1.-). Catalysed by nucleoside triphosphate diphosphatase: mazG; nucleoside triphosphate pyrophosphatase: maf-2, maf-1.
  UMP <=> Uracil. UMP + Diphosphate <=> Uracil + 5-Phospho-alpha-D-ribose 1-diphosphate (R00966, EC 2.4.2.9). Catalysed by uracil phosphoribosyltransferase: upp (BPI_II1123).
  Thiamin diphosphate <=> Thiamin triphosphate. Thiamin diphosphate + ADP <=> Thiamin triphosphate + AMP (R11319, EC 2.7.4.3). Catalysed by adenylate kinase: adk, BPI_I759.
  Inositol 1-phosphate <=> myo-Inositol. Inositol 1-phosphate + H2O <=> myo-Inositol + Orthophosphate (R01185, EC 3.1.3.25). Catalysed by myo-inositol-1(or 4)-monophosphatase: BPI_I1771, BPI_II210, BPI_II771.
  myo-Inositol <=> 2,4,6/3,5-Pentahydroxycyclohexanone. myo-Inositol + NAD+ <=> 2,4,6/3,5-Pentahydroxycyclohexanone + NADH + H+ (R01183, EC 1.1.1.18). Catalysed by myo-inositol 2-dehydrogenase / D-chiro-inositol 1-dehydrogenase: idhA (BPI_II765).
  2,4,6/3,5-Pentahydroxycyclohexanone <=> 3D-3,5/4-Trihydroxycyclohexane-1,2-dione. 2,4,6/3,5-Pentahydroxycyclohexanone <=> 3D-3,5/4-Trihydroxycyclohexane-1,2-dione + H2O (R02782, EC 4.2.1.44). Catalysed by inosose dehydratase: iolE (BPI_II769).
  3D-3,5/4-Trihydroxycyclohexane-1,2-dione <=> 5-Deoxy-D-glucuronate. 3D-3,5/4-Trihydroxycyclohexane-1,2-dione + H2O <=> 5-Deoxy-D-glucuronate (R08603, EC 3.7.1.22). Catalysed by 3D-(3,5/4)-trihydroxycyclohexane-1,2-dione acylhydrolase (decyclizing): iolD (BPI_II768).
  5-Deoxy-D-glucuronate <=> 2-Deoxy-5-keto-D-gluconic acid (R08503, EC 5.3.1.30). Catalysed by 5-deoxy-glucuronate isomerase: iolB (BPI_II770).
  Menaquinone <=> Menaquinol. Menaquinone + H+ + NADH <=> Menaquinol + NAD+ (R02964, EC 1.6.5.2). Catalysed by NAD(P)H dehydrogenase (quinone): wrbA (BPI_I1091).
  4-Hydroxybenzoate <=> 3,4-Dihydroxybenzoate. 4-Hydroxybenzoate + Oxygen + NADPH + H+ <=> 3,4-Dihydroxybenzoate + NADP+ + H2O (R01298, EC 1.14.13.2). Catalysed by p-hydroxybenzoate 3-monooxygenase: pobA (BPI_II696).
  2-Polyprenyl-6-methoxyphenol <=> 2-Polyprenyl-6-methoxy-1,4-benzoquinone. 2-Polyprenyl-6-methoxyphenol + Oxygen <=> 2-Polyprenyl-6-methoxy-1,4-benzoquinone + H2O (R08773, EC 1.14.13.-). Catalysed by 2-octaprenyl-6-methoxyphenol hydroxylase: BPI_I1958, ubiH.
  2-Polyprenyl-6-methoxy-1,4-benzoquinone <=> 2-Polyprenyl-3-methyl-6-methoxy-1,4-benzoquinone. 2-Polyprenyl-6-methoxy-1,4-benzoquinone + S-Adenosyl-L-methionine <=> 2-Polyprenyl-3-methyl-6-methoxy-1,4-benzoquinone + S-Adenosyl-L-homocysteine (R08774). Catalysed by demethylmenaquinone methyltransferase / 2-methoxy-6-polyprenyl-1,4-benzoquinol methylase: ubiE.
  Links Ubiquinol and Ubiquinone. 2 Ubiquinol + Oxygen + 4 H+ <=> 2 Ubiquinone + 2 H2O + 4 H+ (R11325, EC 7.1.1.7). Catalysed by cytochrome bd ubiquinol oxidase subunit I: cydA (BPI_II492); cytochrome bd ubiquinol oxidase subunit II: cydB (BPI_II493).
  Links Ubiquinol and Ubiquinone. 2 Ubiquinol + Oxygen + 8 H+ <=> 2 Ubiquinone + 2 H2O + 8 H+ (R11335, EC 7.1.1.3). Catalysed by cytochrome o ubiquinol oxidase subunit II: cyoA (BPI_I43); cytochrome o ubiquinol oxidase subunit I: cyoB (BPI_I44).
  Carboxynorspermidine <=> Norspermidine. Carboxynorspermidine <=> Norspermidine + CO2 (R09082, EC 4.1.1.96). Catalysed by carboxynorspermidine decarboxylase: nspC (BPI_I368).
  meso-2,6-Diaminoheptanedioate <=> UDP-N-acetylmuramoyl-L-alanyl-gamma-D-glutamyl-meso-2,6-diaminopimelate. ATP + UDP-N-acetylmuramoyl-L-alanyl-D-glutamate + meso-2,6-Diaminoheptanedioate <=> ADP + Orthophosphate + UDP-N-acetylmuramoyl-L-alanyl-gamma-D-glutamyl-meso-2,6-diaminopimelate (R02788, EC 6.3.2.13). Catalysed by UDP-N-acetylmuramoyl-L-alanyl-D-glutamate--2,6-diaminopimelate ligase: murE (BPI_I1488).
  UDP-N-acetylmuramoyl-L-alanyl-gamma-D-glutamyl-meso-2,6-diaminopimelate <=> UDP-N-acetylmuramoyl-L-alanyl-D-glutamyl-6-carboxy-L-lysyl-D-alanyl-D-alanine. ATP + UDP-N-acetylmuramoyl-L-alanyl-gamma-D-glutamyl-meso-2,6-diaminopimelate + D-Alanyl-D-alanine <=> ADP + Orthophosphate + UDP-N-acetylmuramoyl-L-alanyl-D-glutamyl-6-carboxy-L-lysyl-D-alanyl-D-alanine (R04617, EC 6.3.2.10). Catalysed by UDP-N-acetylmuramoyl-tripeptide--D-alanyl-D-alanine ligase: murF (BPI_I1487).
  UDP-N-acetylmuramoyl-L-alanyl-D-glutamyl-6-carboxy-L-lysyl-D-alanyl-D-alanine <=> Undecaprenyl-diphospho-N-acetylmuramoyl-L-alanyl-D-glutamyl-meso-2,6-diaminopimeloyl-D-alanyl-D-alanine. UDP-N-acetylmuramoyl-L-alanyl-D-glutamyl-6-carboxy-L-lysyl-D-alanyl-D-alanine + di-trans,poly-cis-Undecaprenyl phosphate <=> UMP + Undecaprenyl-diphospho-N-acetylmuramoyl-L-alanyl-D-glutamyl-meso-2,6-diaminopimeloyl-D-alanyl-D-alanine (R05630, EC 2.7.8.13). Catalysed by phospho-N-acetylmuramoyl-pentapeptide-transferase: mraY (BPI_I1486).
  Undecaprenyl-diphospho-N-acetylmuramoyl-L-alanyl-D-glutamyl-meso-2,6-diaminopimeloyl-D-alanyl-D-alanine <=> Undecaprenyl-diphospho-N-acetylmuramoyl-(N-acetylglucosamine)-L-alanyl-D-glutamyl-meso-2,6-diaminopimeloyl-D-alanyl-D-alanine. Undecaprenyl-diphospho-N-acetylmuramoyl-L-alanyl-D-glutamyl-meso-2,6-diaminopimeloyl-D-alanyl-D-alanine + UDP-N-acetyl-alpha-D-glucosamine <=> Undecaprenyl-diphospho-N-acetylmuramoyl-(N-acetylglucosamine)-L-alanyl-D-glutamyl-meso-2,6-diaminopimeloyl-D-alanyl-D-alanine + UDP (R05032, EC 2.4.1.227). Catalysed by UDP-N-acetylglucosamine--N-acetylmuramyl-(pentapeptide) pyrophosphoryl-undecaprenol N-acetylglucosamine transferase: murG (BPI_I1483).
  UDP-glucose <=> D-Glucose 1-phosphate. UDP-glucose + H2O <=> UMP + D-Glucose 1-phosphate (R00287, EC 3.6.1.9). Catalysed by nucleoside triphosphate diphosphatase: mazG.
  D-Glucuronolactone <=> D-Glucarate. D-Glucuronolactone + NAD+ + 2 H2O <=> D-Glucarate + NADH + H+ (R02957, EC 1.2.1.3). Catalysed by aldehyde dehydrogenase (NAD+): BPI_II1069, BPI_II571, BPI_II729.
  2,5-Dioxopentanoate <=> 2-Oxoglutarate. 2,5-Dioxopentanoate + NAD+ + H2O <=> 2-Oxoglutarate + NADH + H+ (R11768, EC 1.2.1.-). Catalysed by alpha-ketoglutaric semialdehyde dehydrogenase: BPI_I211.
  O-Succinyl-L-homoserine <=> L-Homocysteine. O-Succinyl-L-homoserine + Hydrogen sulfide <=> L-Homocysteine + Succinate (R01288, EC 2.5.1.-). Catalysed by O-succinylhomoserine sulfhydrylase: metZ (BPI_I340).
  Indole-3-acetaldehyde <=> Indole-3-acetate. Indole-3-acetaldehyde + NAD+ + H2O <=> Indole-3-acetate + NADH + H+ (R02678, EC 1.2.1.3). Catalysed by aldehyde dehydrogenase (NAD+): BPI_II1069, BPI_II571, BPI_II729.
  (Indol-3-yl)acetamide <=> Indole-3-acetate. (Indol-3-yl)acetamide + H2O <=> Indole-3-acetate + Ammonia (R03096, EC 3.5.1.4). Catalysed by amidase: BPI_II1159, BPI_II99.
  3-Oxoadipyl-CoA <=> 3-Oxoadipate. Succinyl-CoA + 3-Oxoadipate <=> Succinate + 3-Oxoadipyl-CoA (R02990, EC 2.8.3.6). Catalysed by 3-oxoadipate CoA-transferase, alpha subunit: pcaI (BPI_II693); 3-oxoadipate CoA-transferase, beta subunit: pcaJ (BPI_II692).
  3-Hydroxyanthranilate <=> Cinnavalininate. 2 3-Hydroxyanthranilate + 4 Oxygen <=> Cinnavalininate + 2 Superoxide + 2 Hydrogen peroxide + 2 H+ (R02670, EC 1.11.1.6). Catalysed by catalase: katA (BPI_II353).
  Nicotinate D-ribonucleotide <=> Nicotinate. Nicotinate D-ribonucleotide + Diphosphate + ADP + Orthophosphate <=> Nicotinate + 5-Phospho-alpha-D-ribose 1-diphosphate + ATP + H2O + H+ (R01724, EC 6.3.4.21). Catalysed by nicotinate phosphoribosyltransferase: pncB (BPI_I113).
  Nicotinate <=> Nicotinamide. Nicotinamide + H2O <=> Nicotinate + Ammonia (R01268, EC 3.5.1.19). Catalysed by nicotinamidase/pyrazinamidase: pncA (BPI_I1516).
  Nicotinate D-ribonucleotide <=> Deamino-NAD+. Deamino-NAD+ + H2O <=> AMP + Nicotinate D-ribonucleotide (R03004, EC 3.6.1.22, 3.6.1.9). Catalysed by NAD+ diphosphatase: BPI_I37; nucleoside triphosphate diphosphatase: mazG.
  NAD+ <=> NADP+. ATP + NAD+ <=> ADP + NADP+ (R00104, EC 2.7.1.23). Catalysed by NAD+ kinase: ppnK (BPI_I977).
  NAD+ <=> NADP+. NADPH + NAD+ + H+ <=> NADP+ + NADH + H+ (R13176, EC 7.1.1.1). Catalysed by proton-translocating NAD(P)+ transhydrogenase subunit alpha: pntAB (BPI_II1028), pntA (BPI_II1029); proton-translocating NAD(P)+ transhydrogenase subunit beta: pntB (BPI_II1027).
  dGDP <=> dGMP. ATP + dGMP <=> ADP + dGDP (R02090, EC 2.7.4.8). Catalysed by guanylate kinase: gmk.
  dCDP <=> dCMP. ATP + dCMP <=> ADP + dCDP (R01665, EC 2.7.4.25). Catalysed by CMP/dCMP kinase: cmk.
  Links Enzyme N6-(lipoyl)lysine + 4-Methyl-2-oxopentanoate and [Dihydrolipoyllysine-residue (2-methylpropanoyl)transferase] S-(3-methylbutanoyl)dihydrolipoyllysine. 4-Methyl-2-oxopentanoate + Enzyme N6-(lipoyl)lysine <=> [Dihydrolipoyllysine-residue (2-methylpropanoyl)transferase] S-(3-methylbutanoyl)dihydrolipoyllysine + CO2 (R01702, EC 1.2.4.4). Catalysed by 2-oxoisovalerate dehydrogenase E1 component subunit alpha: BPI_II505; 2-oxoisovalerate dehydrogenase E1 component subunit beta: BPI_II506.
  2,3-Dihydroxytoluene <=> 2-Hydroxy-6-keto-2,4-heptadienoate. 2,3-Dihydroxytoluene + Oxygen <=> 2-Hydroxy-6-keto-2,4-heptadienoate (R04089, EC 1.13.11.2). Catalysed by catechol 2,3-dioxygenase: BPI_I884.
  4-Guanidinobutanamide <=> 4-Guanidinobutanoate. 4-Guanidinobutanamide + H2O <=> 4-Guanidinobutanoate + Ammonia (R03180, EC 3.5.1.4). Catalysed by amidase: BPI_II1159, BPI_II99.
  D-Arginine <=> 5-Guanidino-2-oxopentanoate. D-Arginine + 2-Oxo acid <=> 5-Guanidino-2-oxopentanoate + D-Amino acid (R02924, EC 2.6.1.21). Catalysed by D-alanine transaminase: BPI_II990.
  Indole <=> L-Tryptophan. L-Serine + Indole <=> L-Tryptophan + H2O (R00674, EC 4.2.1.20). Catalysed by tryptophan synthase alpha chain: trpA; tryptophan synthase beta chain: trpB.
  Pyridoxal phosphate <=> Pyridoxamine phosphate. Pyridoxamine phosphate + H2O + Oxygen <=> Pyridoxal phosphate + Ammonia + Hydrogen peroxide (R00277, EC 1.4.3.5). Catalysed by pyridoxamine 5'-phosphate oxidase: pdxH.
  Pyridoxamine phosphate <=> Pyridoxamine. ATP + Pyridoxamine <=> ADP + Pyridoxamine phosphate (R02493, EC 2.7.1.35). Catalysed by pyridoxine kinase: BPI_I1886.
  2-Dehydro-3-deoxy-D-gluconate <=> (4S)-4,6-Dihydroxy-2,5-dioxohexanoate. 2-Dehydro-3-deoxy-D-gluconate + NAD+ <=> (4S)-4,6-Dihydroxy-2,5-dioxohexanoate + NADH + H+ (R01542, EC 1.1.1.127). Catalysed by 2-dehydro-3-deoxy-D-gluconate 5-dehydrogenase: BPI_II1036.
  O-Phospho-L-serine <=> L-Cysteine. O-Phospho-L-serine + Hydrogen sulfide <=> L-Cysteine + Orthophosphate (R07274, EC 2.5.1.47). Catalysed by cysteine synthase: BPI_I1096, cysK.
  Thiamine <=> 5-(2-Hydroxyethyl)-4-methylthiazole + 4-Amino-5-hydroxymethyl-2-methylpyrimidine. Thiamine + H2O <=> 4-Amino-5-hydroxymethyl-2-methylpyrimidine + 5-(2-Hydroxyethyl)-4-methylthiazole + H+ (R02133, EC 3.5.99.2). Catalysed by thiaminase (transcriptional activator TenA): BPI_I213.
  4-Amino-5-aminomethyl-2-methylpyrimidine <=> 4-Amino-5-hydroxymethyl-2-methylpyrimidine. 4-Amino-5-aminomethyl-2-methylpyrimidine + H2O <=> 4-Amino-5-hydroxymethyl-2-methylpyrimidine + Ammonia (R09993, EC 3.5.99.2). Catalysed by thiaminase (transcriptional activator TenA): BPI_I213.
  dTTP <=> dTMP. dTTP + H2O <=> dTMP + Diphosphate (R11323, EC 3.6.1.9, 3.6.1.-). Catalysed by nucleoside triphosphate diphosphatase: mazG; nucleoside triphosphate pyrophosphatase: maf-2, maf-1.
  Thymidine <=> dTMP. dTMP + H2O <=> Thymidine + Orthophosphate (R01569, EC 3.1.3.89). Catalysed by 5'-nucleotidase: BPI_I700.
  7,8-Diaminononanoate <=> 8-Amino-7-(carboxyamino)nonanoate. 7,8-Diaminononanoate + CO2 <=> 8-Amino-7-(carboxyamino)nonanoate (R12933, EC 6.3.3.3). Catalysed by dethiobiotin synthetase: bioD.
  3-Hydroxypimeloyl-CoA <=> 3-Oxopimeloyl-CoA. 3-Hydroxypimeloyl-CoA + NAD+ <=> 3-Oxopimeloyl-CoA + NADH + H+ (R05305, EC 1.1.1.35). Catalysed by 3-hydroxyacyl-CoA dehydrogenase / enoyl-CoA hydratase / 3-hydroxybutyryl-CoA epimerase: fadB; 3-hydroxyacyl-CoA dehydrogenase: BPI_II557.
  Biotin <=> Biotinyl-5'-AMP. ATP + Biotin <=> Diphosphate + Biotinyl-5'-AMP (R01074, EC 6.3.4.15). Catalysed by BirA family transcriptional regulator, biotin operon repressor / biotin---[acetyl-CoA-carboxylase] ligase: BPI_I856.
  Biotinyl-5'-AMP <=> Holo-[carboxylase]. Biotinyl-5'-AMP + Apo-[carboxylase] <=> AMP + Holo-[carboxylase] (R05145, EC 6.3.4.15). Catalysed by BirA family transcriptional regulator, biotin operon repressor / biotin---[acetyl-CoA-carboxylase] ligase: BPI_I856.
  (S)-Ureidoglycine <=> (S)-Ureidoglycolate. (S)-Ureidoglycine + H2O <=> (S)-Ureidoglycolate + Ammonia (R05554, EC 3.5.3.26). Catalysed by (S)-ureidoglycine aminohydrolase: BPI_I380.
  (S)-Ureidoglycolate <=> Urea. (S)-Ureidoglycolate <=> Glyoxylate + Urea (R00776, EC 4.3.2.3). Catalysed by ureidoglycolate lyase: allA (BPI_I535).
  Urea <=> HCO3-. Urea + 2 H2O <=> HCO3- + 2 Ammonia (R13420, EC 3.5.1.5). Catalysed by urease subunit alpha: ureC-2 (BPI_I1408), ureC-1 (BPI_I304); urease subunit beta: ureB-2 (BPI_I1407), ureB-1 (BPI_I303); urease subunit gamma: ureA-2 (BPI_I1406), ureA-1 (BPI_I302).
  HCO3- <=> CO2. HCO3- + H+ <=> CO2 + H2O (R10092, EC 4.2.1.1). Catalysed by carbonic anhydrase: BPI_I1885, BPI_II844.
  4a-Hydroxytetrahydrobiopterin <=> Dihydrobiopterin. 4a-Hydroxytetrahydrobiopterin <=> Dihydrobiopterin + H2O (R04734, EC 4.2.1.96). Catalysed by 4a-hydroxytetrahydrobiopterin dehydratase: phhB (BPI_I83).
  Tetrahydrobiopterin <=> 7,8-Dihydrobiopterin. Tetrahydrobiopterin + NADP+ <=> 7,8-Dihydrobiopterin + NADPH + H+ (R11765, EC 1.5.1.3). Catalysed by dihydrofolate reductase: folA.
  L-Ornithine <=> L-Proline. L-Ornithine <=> L-Proline + Ammonia (R00671, EC 4.3.1.12). Catalysed by ornithine cyclodeaminase: arcB (BPI_II955).
  Reduced FMN <=> Dimethylbenzimidazole. Reduced FMN + Oxygen <=> Dimethylbenzimidazole + D-Erythrose 4-phosphate + H2O (R09083, EC 1.13.11.79). Catalysed by 5,6-dimethylbenzimidazole synthase: BPI_II1111.
  Reduced FMN <=> Prenylated FMNH2. Dimethylallyl phosphate + Reduced FMN <=> Prenylated FMNH2 + Orthophosphate (R11225, EC 2.5.1.129). Catalysed by flavin prenyltransferase: BPI_II290.
  S-(Hydroxymethyl)glutathione <=> S-Formylglutathione. S-(Hydroxymethyl)glutathione + NAD+ <=> S-Formylglutathione + NADH + H+ (R06983, EC 1.1.1.284). Catalysed by S-(hydroxymethyl)glutathione dehydrogenase / alcohol dehydrogenase: BPI_I131.
  S-Formylglutathione <=> Formate. S-Formylglutathione + H2O <=> Formate + Glutathione (R00527, EC 3.1.2.12). Catalysed by S-formylglutathione hydrolase: fghA (BPI_I128).
  Molybdoenzyme molybdenum cofactor <=> Guanylyl molybdenum cofactor. Molybdoenzyme molybdenum cofactor + GTP <=> Guanylyl molybdenum cofactor + Diphosphate (R11581, EC 2.7.7.77). Catalysed by molybdenum cofactor guanylyltransferase: mobA (BPI_I993).
  5-Oxoproline <=> L-Glutamate. ATP + 5-Oxoproline + 2 H2O <=> ADP + Orthophosphate + L-Glutamate (R00251, EC 3.5.2.9). Catalysed by 5-oxoprolinase (ATP-hydrolysing): BPI_II736.
  Propanoate <=> Propanoyl-CoA. ATP + Propanoate + CoA <=> AMP + Diphosphate + Propanoyl-CoA (R00925, EC 6.2.1.1, 6.2.1.17). Catalysed by acetyl-CoA synthetase: BPI_I1867, BPI_II432; propionyl-CoA synthetase: prpE (BPI_I1791).
  Propanoate <=> Propanoyl-CoA. Acetyl-CoA + Propanoate <=> Acetate + Propanoyl-CoA (R00928, EC 2.8.3.1). Catalysed by propionate CoA-transferase: BPI_I2105.
  Propanoate <=> Propanoyl phosphate. ATP + Propanoate <=> ADP + Propanoyl phosphate (R01353, EC 2.7.2.1). Catalysed by acetate kinase: ackA.
  myo-Inositol 4-phosphate <=> myo-Inositol. myo-Inositol 4-phosphate + H2O <=> myo-Inositol + Orthophosphate (R01186, EC 3.1.3.25). Catalysed by myo-inositol-1(or 4)-monophosphatase: BPI_I1771, BPI_II210, BPI_II771.
  Glycerone <=> Glycerone phosphate. Phosphoenolpyruvate + Glycerone <=> Pyruvate + Glycerone phosphate (R01012, EC 2.7.1.121). Catalysed by phosphoenolpyruvate---glycerone phosphotransferase subunit DhaK: BPI_I1683, BPI_I1685; phosphoenolpyruvate---glycerone phosphotransferase subunit DhaL: BPI_I1682, BPI_I1684.
  4-Aminobutyraldehyde <=> 4-Aminobutanoate. 4-Aminobutyraldehyde + NADP+ + H2O <=> 4-Aminobutanoate + NADPH + H+ (R01986, EC 1.2.1.3). Catalysed by aldehyde dehydrogenase (NAD+): BPI_II1069, BPI_II571, BPI_II729.
  4-Aminobutyraldehyde <=> 4-Aminobutanoate. 4-Aminobutyraldehyde + NAD+ + H2O <=> 4-Aminobutanoate + NADH + H+ (R02549, EC 1.2.1.3). Catalysed by aldehyde dehydrogenase (NAD+): BPI_II1069, BPI_II571, BPI_II729.
  Carboxyspermidine <=> Spermidine. Carboxyspermidine <=> Spermidine + CO2 (R09081, EC 4.1.1.96). Catalysed by carboxynorspermidine decarboxylase: nspC.
  3,4-Dihydroxymandelaldehyde <=> 3,4-Dihydroxyphenylethyleneglycol. 3,4-Dihydroxyphenylethyleneglycol + NAD+ <=> 3,4-Dihydroxymandelaldehyde + NADH + H+ (R04880, EC 1.1.1.1). Catalysed by alcohol dehydrogenase: BPI_I888, BPI_II787; S-(hydroxymethyl)glutathione dehydrogenase / alcohol dehydrogenase: BPI_I131; alcohol dehydrogenase, propanol-preferring: BPI_I1104, BPI_I205.
  Creatinine <=> Creatine. Creatinine + H2O <=> Creatine (R01884, EC 3.5.2.10). Catalysed by creatinine amidohydrolase: BPI_II1041.
  L-Glutamate 5-semialdehyde <=> L-Glutamate. L-Glutamate 5-semialdehyde + NAD+ + H2O <=> L-Glutamate + NADH + H+ (R00245, EC 1.2.1.88). Catalysed by RHH-type transcriptional regulator, proline utilization regulon repressor / proline dehydrogenase / delta 1-pyrroline-5-carboxylate dehydrogenase: putA.
  3'-Phosphoadenylyl sulfate <=> Adenylyl sulfate. 3'-Phosphoadenylyl sulfate + H2O <=> Adenylyl sulfate + Orthophosphate (R00508, EC 3.1.3.7). Catalysed by 3'(2'), 5'-bisphosphate nucleotidase: cysQ (BPI_I196).
  sn-Glycerol 3-phosphate <=> Glycerone phosphate. sn-Glycerol 3-phosphate + NAD+ <=> Glycerone phosphate + NADH + H+ (R00842, EC 1.1.1.94). Catalysed by glycerol-3-phosphate dehydrogenase (NAD(P)+): gpsA (BPI_I1948).
  sn-Glycerol 3-phosphate <=> Glycerone phosphate. sn-Glycerol 3-phosphate + NADP+ <=> Glycerone phosphate + NADPH + H+ (R00844, EC 1.1.1.94). Catalysed by glycerol-3-phosphate dehydrogenase (NAD(P)+): gpsA.
  sn-Glycerol 3-phosphate <=> Glycerol. ATP + Glycerol <=> ADP + sn-Glycerol 3-phosphate (R00847, EC 2.7.1.30). Catalysed by glycerol kinase: glpK (BPI_II425).
  sn-Glycerol 3-phosphate <=> Glycerone phosphate. sn-Glycerol 3-phosphate + FAD <=> Glycerone phosphate + FADH2 (R00848, EC 1.1.5.3). Catalysed by glycerol-3-phosphate dehydrogenase: glpD (BPI_I202).
  sn-Glycerol 3-phosphate <=> 1-Acyl-sn-glycerol 3-phosphate. Acyl phosphate + sn-Glycerol 3-phosphate <=> 1-Acyl-sn-glycerol 3-phosphate + Orthophosphate (R12241, EC 2.3.1.275). Catalysed by acyl phosphate:glycerol-3-phosphate acyltransferase: BPI_II655.
  1,2-Diacyl-sn-glycerol <=> Phosphatidate. ATP + 1,2-Diacyl-sn-glycerol <=> ADP + Phosphatidate (R02240, EC 2.7.1.107). Catalysed by diacylglycerol kinase (ATP): dgkA (BPI_I1054).
  N-Acetyl-D-glucosamine 6-phosphate <=> D-Glucosamine 6-phosphate. N-Acetyl-D-glucosamine 6-phosphate + H2O <=> D-Glucosamine 6-phosphate + Acetate (R02059, EC 3.5.1.25). Catalysed by N-acetylglucosamine-6-phosphate deacetylase: nagA (BPI_II967).
